Gut microbiome atlas model msp_0012: Biotin metabolism
Organism: Parabacteroides distasonis (metagenomic species pangenome msp_0012)
5 reactions.
The model file names no subsystems; reactions are grouped by the subsystem or pathway that their identifiers have in BiGG, VMH, KEGG or MetaCyc, so a group may be only a fragment of its pathway.

reaction | equation | compartment | EC | gene rule | PMID
Biotin:CoA ligase (AMP-forming) | PPi + Biotinyl-5-AMP -> ATP + H+ + BIOT | cytosol | 6.2.1.11, 6.3.4.9, 6.3.4.10, 6.3.4.11, 6.3.4.15 | - | -
7,8-Diaminononanoate:carbon-dioxide cyclo-ligase | ATP + CO2 + 7-8-Diaminononanoate -> ADP + Phosphate + 3 H+ + Dethiobiotin | cytosol | 6.3.3.3 | - | -
6-Carboxyhexanoyl-CoA:L-alanine C-carboxyhexanoyltransferase | L-Alanine + H+ + Pimeloyl-CoA -> CoA + CO2 + 8-Amino-7-oxononanoate | cytosol | 2.3.1.47 | - | -
S-Adenosyl-L-methionine:8-amino-7-oxononanoate aminotransferase | 7-8-Diaminononanoate + S-Adenosyl-4-methylthio-2-oxobutanoate -> S-Adenosyl-L-methionine + 8-Amino-7-oxononanoate | cytosol | 2.6.1.62 | - | -
Biotinyl-5'-AMP:apo-[carboxylase] ligase (AMP-forming) | Biotinyl-5-AMP + Apo-[carboxylase] -> AMP + Holo-[carboxylase] | cytosol | 6.3.4.9, 6.3.4.10, 6.3.4.11, 6.3.4.15 | - | -